Lactobacillus paracasei subsp. paracasei CNCM I-2877 (Tjmoutinho/Lactobacillus): Drug metabolism - cytochrome P450
Organism: Lacticaseibacillus paracasei subsp. paracasei
3 reactions and 2 genes.
The model file names no subsystems; reactions are grouped by the subsystem or pathway that their identifiers have in BiGG, VMH, KEGG or MetaCyc, so a group may be only a fragment of its pathway.

1. 4-hydroxy-5-phenyltetrahydro-1,3-oxazin-2-one:NAD+ oxidoreductase, EC 1.1.1.1
   NAD + 4-Hydroxy-5-phenyltetrahydro-1,3-oxazin-2-one <-> NADH + H+ + 5-Phenyl-1,3-oxazinane-2,4-dione  (cytosol)
   Genes: 1256195_._3_._peg_._1115 or 1256195_._3_._peg_._1757

2. alcophosphamide:NAD+ oxidoreductase, EC 1.1.1.1
   NADH + H+ + Aldophosphamide <-> NAD + Alcophosphamide  (cytosol)
   Genes: 1256195_._3_._peg_._1115 or 1256195_._3_._peg_._1757

3. 2-phenyl-1,3-propanediol monocarbamate:NAD+ oxidoreductase, EC 1.1.1.1
   NAD + 2-Phenyl-1,3-propanediol monocarbamate <-> NADH + H+ + 3-Carbamoyl-2-phenylpropionaldehyde  (cytosol)
   Genes: 1256195_._3_._peg_._1115 or 1256195_._3_._peg_._1757